Folate biosynthesis in Gardnerella vaginalis
Subsystem of 2702.434 (emmamglass/bacterialvaginosis_interactions), a genome-scale metabolic model of Gardnerella vaginalis. It holds 8 reactions and 5 genes.
The model file names no subsystems; reactions are grouped by the subsystem or pathway that their identifiers have in BiGG, VMH, KEGG or MetaCyc, so a group may be only a fragment of its pathway.
Gene identifiers with a prefix, such as rha:RHA1_ro06665, appear to be sequence matches in KEGG and can belong to other species.

1. Aminodeoxychorismate Synthase, EC 2.6.1.85
   L-Glutamine + Chorismate ⇌ ADC + L-Glutamate  (cytosol)
   Genes: rha:RHA1_ro06665 or hco:LOKO_02855

2. 7,8-dihydrofolate synthetase, EC 6.3.2.12, 6.3.2.17
   Dihydropteroate + ATP + L-Glutamate → ADP + Phosphate + H+ + Dihydrofolate  (cytosol)
   Genes: gvg:HMPREF0421_21186

3. Dihydroneopterin Aldolase, EC 4.1.2.25
   Dihydroneopterin ⇌ Glycolaldehyde + 6-hydroxymethyl dihydropterin  (cytosol)
   Genes: gvh:HMPREF9231_1112

4. 2-amino-4-hydroxy-6-hydroxymethyldihydropteridine diphosphokinase, EC 2.7.6.3
   6-hydroxymethyl dihydropterin + ATP ⇌ 2-Amino-4-hydroxy-6-hydroxymethyl-7-8-dihydropteridinediphosphate + AMP + 2 H+  (cytosol)
   Genes: gvh:HMPREF9231_1112

5. Gtp 8,9-Hydrolase, EC 3.5.4.16
   H2O + GTP → Formamidopyrimidine nucleoside triphosphate + H+  (cytosol)
   Genes: ful:C4N20_06915

6. Formamidopyrimidine Nucleoside Triphosphate Amidohydrolase, EC 3.5.4.16
   H2O + Formamidopyrimidine nucleoside triphosphate ⇌ 2,5-Diaminopyrimidine nucleoside triphosphate + Formate + H+  (cytosol)
   Genes: ful:C4N20_06915

7. 2,5-Diaminopyrimidine Nucleoside Triphosphate Mutase, EC 3.5.4.16
   2,5-Diaminopyrimidine nucleoside triphosphate ⇌ 2,5-Diamino-6-(5'-triphosphoryl-3',4'-trihydroxy-2'-oxopentyl)- amino-4-oxopyrimidine  (cytosol)
   Genes: ful:C4N20_06915

8. 2-Amino-4-Hydroxy-6-(Erythro-1,2,3-Trihydroxypropyl) Dihydropteridine Triphosphate Hydrolase, EC 3.5.4.16
   2,5-Diamino-6-(5'-triphosphoryl-3',4'-trihydroxy-2'-oxopentyl)- amino-4-oxopyrimidine → 7,8-Dihydroneopterin 3'-triphosphate + H2O  (cytosol)
   Genes: ful:C4N20_06915

Genes: rha:RHA1_ro06665, hco:LOKO_02855, gvh:HMPREF9231_1112, gvg:HMPREF0421_21186, ful:C4N20_06915